One subsystem of 2025-01-21-mbm-glucose-gf (C-CoMP-STC/GEM-mit1002), a genome-scale metabolic model of an organism or community that the file does not name: 20 reactions and 11 genes.
The model file names no subsystems; reactions are grouped by the subsystem or pathway that their identifiers have in BiGG, VMH, KEGG or MetaCyc, so a group may be only a fragment of its pathway.

reaction | equation | compartment | EC | gene rule | PMID
(2S,3S)-3-hydroxy-2-methylbutanoyl-CoA:NAD+ oxidoreductase | NAD + 2-methyl-3-hydroxy-butyryl-CoA ⇌ NADH + H+ + 2-Methylacetoacetyl-CoA | cytosol | 1.1.1.35, 1.1.1.178 | 1681_gene and 1248_gene | -
acetyl-CoA:propanoyl-CoA 2-C-acetyltransferase | Acetyl-CoA + Propionyl-CoA ⇌ CoA + 2-Methylacetoacetyl-CoA | cytosol | 2.3.1.9, 2.3.1.16 | 1682_gene and 1247_gene | -
2-methylpropanoyl-CoA:enzyme N6-(dihydrolipoyl)lysine S-(2-methylpropanoyl)transferase | Dihydrolipoamide + Isobutyryl-CoA ⇌ CoA + S-(2-Methylpropionyl)-dihydrolipoamide | cytosol | 2.3.1.168 | 1935_gene | -
rxn07431 | Lipoamide + 2-Methyl-1-hydroxypropyl-TPP ⇌ TPP + S-(2-Methylpropionyl)-dihydrolipoamide | cytosol | 1.2.4.4 | 1934_gene and 1933_gene | -
rxn07434 | TPP + H+ + 3MOP → CO2 + 2-Methyl-1-hydroxybutyl-TPP | cytosol | 1.2.4.4 | 1934_gene and 1933_gene | -
rxn07435 | Lipoamide + 2-Methyl-1-hydroxybutyl-TPP ⇌ TPP + S-(2-Methylbutanoyl)-dihydrolipoamide-E | cytosol | 1.2.4.4 | 1934_gene and 1933_gene | -
rxn07433 | Lipoamide + 3-Methyl-1-hydroxybutyl-TPP ⇌ TPP + S-(3-Methylbutanoyl)-dihydrolipoamide-E | cytosol | 1.2.4.4 | 1934_gene and 1933_gene | -
rxn07430 | TPP + H+ + 3-Methyl-2-oxobutanoate → CO2 + 2-Methyl-1-hydroxypropyl-TPP | cytosol | 1.2.4.4 | 1934_gene and 1933_gene | -
rxn07432 | TPP + H+ + 4MOP → CO2 + 3-Methyl-1-hydroxybutyl-TPP | cytosol | 1.2.4.4 | 1934_gene and 1933_gene | -
3-methylbutanoyl-CoA:enzyme N6-(dihydrolipoyl)lysine S-(3-methylbutanoyl)transferase | Dihydrolipoamide + Isovaleryl-CoA ⇌ CoA + S-(3-Methylbutanoyl)-dihydrolipoamide-E | cytosol | 2.3.1.168 | 1935_gene | -
(S)-2-methylbutanoyl-CoA:enzyme N6-(dihydrolipoyl)lysine S-(2-methylbutanoyl)transferase | Dihydrolipoamide + 2-Methylbutyryl-CoA ⇌ CoA + S-(2-Methylbutanoyl)-dihydrolipoamide-E | cytosol | 2.3.1.168 | 1935_gene | -
L-Isoleucine:2-oxoglutarate aminotransferase | 2-Oxoglutarate + L-Isoleucine ⇌ L-Glutamate + 3MOP | cytosol | 2.6.1.42 | 359_gene | -
L-Valine:2-oxoglutarate aminotransferase | 2-Oxoglutarate + L-Valine ⇌ L-Glutamate + 3-Methyl-2-oxobutanoate | cytosol | 2.6.1.42, 2.6.1.6 | 359_gene | -
L-Leucine:2-oxoglutarate aminotransferase | 2-Oxoglutarate + L-Leucine ⇌ L-Glutamate + 4MOP | cytosol | 2.6.1.67, 2.6.1.42, 2.6.1.6 | 359_gene | -
L-leucine:NAD+ oxidoreductase(deaminating) | H2O + NAD + L-Leucine ⇌ NADH + NH3 + H+ + 4MOP | cytosol | 1.4.1.9 | 1120_gene | -
L-Valine:NAD+ oxidoreductase(deaminating) | H2O + NAD + L-Valine ⇌ NADH + NH3 + H+ + 3-Methyl-2-oxobutanoate | cytosol | 1.4.1.-, 1.4.1.9, 1.4.1.23 | 1120_gene | -
(S)-3-Hydroxyisobutyryl-CoA hydro-lyase | H2O + Methacrylyl-CoA ⇌ (S)-3-Hydroxyisobutyryl-CoA | cytosol | 4.2.1.17 | 1681_gene and 1248_gene | -
(S)-3-Hydroxyisobutyryl-CoA hydrolase | H2O + (S)-3-Hydroxyisobutyryl-CoA → CoA + H+ + 3-Hydroxyisobutyrate | cytosol | 3.1.2.4 | 1900_gene | -
(2S,3S)-3-Hydroxy-2-methylbutanoyl-CoA hydro-liase | 2-methyl-3-hydroxy-butyryl-CoA ⇌ H2O + Tiglyl-CoA | cytosol | 4.2.1.17 | 1681_gene and 1248_gene | -
Branched-chain acyl-CoA dehydrogenase | FADH2 + Tiglyl-CoA → FAD + H+ + 2-Methylbutyryl-CoA | cytosol | 1.3.99.12 | 1899_gene | -

Subsystem: Valine, leucine and isoleucine degradation